One subsystem of SRR9220434.asm1 (Gibbons-Lab/2021_microbiome_course_data), a genome-scale metabolic model of an organism or community that the file does not name: 13 reactions and 10 genes.
The model file names no subsystems; reactions are grouped by the subsystem or pathway that their identifiers have in BiGG, VMH, KEGG or MetaCyc, so a group may be only a fragment of its pathway.

reaction | equation | compartment | EC | gene rule | PMID
Alcohol dehydrogenase (butanol) NADP depnedent | Butanol + NADP+ -> Butanal + H+ + NADPH | cytosol | 1.1.1.-, 1.1.1.1, 1.1.1.188, 1.1.1.2, 1.1.1.21 | k141_5_110 | -
Butanol synthase | Butanal + H+ + NADH <-> 1-Butanol + NAD+ | cytosol | 1.1.1.- | k141_21_188 or k141_21_485 or k141_5_110 | -
Butanol synthase (NADPH) | Butanal + H+ + NADPH -> 1-Butanol + NADP+ | cytosol | 1.1.1.-, 1.1.1.1, 1.1.1.188, 1.1.1.2, 1.1.1.21 | k141_5_110 or k141_5_22 | -
3-HYDROXYBUTYRATE-DEHYDROGENASE-RXN | (R)-3-Hydroxybutanoate + NAD+ <-> Acetoacetate + H+ + NADH | cytosol | 1.1.1.30 | k141_21_317 | -
BNOCA | Butanoyl-CoA + H+ + NADPH -> Butanal + CoA + NADP+ | cytosol | - | k141_5_110 | -
Butyryl-coA reductase (NADH) | Butanoyl-CoA + H+ + NADH -> Butanal + CoA + NAD+ | cytosol | 1.2.1.10, 1.2.1.57, 1.2.1.87 | k141_5_110 | -
R R  butanediol dehydrogenase | R R 2 3 Butanediol + NAD+ <-> R Acetoin + H+ + NADH | cytosol | 1.1.1.4 | k141_5_112 | -
Butyrate kinase | ATP + Butyrate (n-C4:0) <-> ADP + Butanoyl phosphate | cytosol | 2.7.2.7 | - | -
Phosphate butyryltransferase | Butanoyl-CoA + Phosphate <-> Butanoyl phosphate + CoA | cytosol | 2.3.1.19 | k141_21_252 | -
3-Hydroxybutanoyl-CoA:NADP+ oxidoreductase | Acetoacetyl-CoA + H+ + NADPH <-> (S)-3-Hydroxybutanoyl-CoA + NADP+ | cytosol | 1.1.1.157, 1.1.1.35 | k141_21_239 | -
HCO3 equilibration reaction | CO2 + H2O <-> H+ + Bicarbonate | cytosol | 4.2.1.1 | k141_18_36 (can also be spontaneous) | -
HMGL_2 | Hydroxymethylglutaryl CoA -> Acetoacetate + Acetyl-CoA | cytosol | - | k141_21_239 | -
AAAN | Acetaldehyde + Acetyl-CoA + H+ + NADH <-> S-acetoin + CoA + NAD+ | cytosol | - | k141_21_533 | -

Genes: k141_21_533, k141_5_110, k141_21_317, k141_5_112, k141_21_188, k141_21_485, k141_5_22, k141_21_239, k141_18_36, k141_21_252

Subsystem: Butanoate metabolism